A KEGG organism pathway
Organism: Burkholderia pseudomallei NAU35A-3 (Prokaryotes > Bacteria > Betaproteobacteria > Burkholderia)
Projected from a reference pathway through KEGG orthologs, so not all of it need apply to this organism.

## Reaction sequence 1
1) L-Tryptophan => 7-Chloro-L-tryptophan. L-Tryptophan + FADH2 + Cl- + Oxygen + H+ <=> 7-Chloro-L-tryptophan + FAD + 2 H2O (R09570, EC 1.14.19.9). Catalysed by tryptophan 7-halogenase: prnA (BBU_3999).
2) 7-Chloro-L-tryptophan => Monodechloroaminopyrrolnitrin. 7-Chloro-L-tryptophan + Oxygen <=> Monodechloroaminopyrrolnitrin + CO2 + 2 H2O (R11105). Catalysed by monodechloroaminopyrrolnitrin synthase: prnA (BBU_3998).
3) Monodechloroaminopyrrolnitrin => Aminopyrrolnitrin. Monodechloroaminopyrrolnitrin + FADH2 + Cl- + Oxygen + H+ <=> Aminopyrrolnitrin + FAD + 2 H2O (R11106, EC 1.14.19.-). Catalysed by tetracycline 7-halogenase / FADH2 O2-dependent halogenase: BBU_3997, BBU_5014.
4) Aminopyrrolnitrin => Pyrrolnitrin. Aminopyrrolnitrin + 2 NADPH + 2 Oxygen + 2 H+ <=> Pyrrolnitrin + 2 NADP+ + 2 H2O (R11107, EC 1.14.13.-). Catalysed by aminopyrrolnitrin oxygenase: BBU_3996.

This pathway is Staurosporine biosynthesis - Burkholderia pseudomallei NAU35A-3.
KEGG pathway bpsa00404
Class: Metabolism > Biosynthesis of other secondary metabolites

## Modules complete in this genome
  Pyrrolnitrin biosynthesis, tryptophan => pyrrolnitrin (M00790)
